One subsystem of iFLAV (SBGlab/iFLAV), a genome-scale metabolic model of Pseudomonas putida KT2440: 5 reactions and 5 genes.
The model file names no subsystems; reactions are grouped by the subsystem or pathway that their identifiers have in BiGG, VMH, KEGG or MetaCyc, so a group may be only a fragment of its pathway.

- 3 4 Hydroxyphenyl pyruvate + O2 → CO2 + Homogentisate in the cytosol. 4 Hydroxyphenylpyruvateoxygen oxidoreductase (EC 1.13.11.27), encoded by PP_3433.
- Homogentisate + O2 → 4_Maleylacetoacetate + H in the cytosol. Homogentisateoxygen 1 2 oxidoreductase decyclizing (EC 1.13.11.5), encoded by PP_4621.
- 4_Maleylacetoacetate → 4_Fumarylacetoacetate in the cytosol. maleylacetoacetate isomerase (EC 5.2.1.2), encoded by PP_4619.
- 4_Fumarylacetoacetate + H2O → Acetoacetate + Fumarate + H in the cytosol. fumarylacetoacetase (EC 3.7.1.2), encoded by PP_4620.
- 3 4 Dihydroxy L phenylalanine + H → CO2 + Dopamine in the cytosol. 3 Hydroxy L tyrosine carboxy lyase (EC 4.1.1.28), encoded by PP_2552.

Genes: PP_3433, PP_2552, PP_4620, PP_4621, PP_4619

Subsystem: Tyrosine metabolism